AGORA2 Escherichia coli PA25: Nucleotide interconversion
Organism: Escherichia coli PA25
77 reactions and 47 genes.

1. 2,3-Cyclic UMP 3-nucleotidohydrolase, EC 3.1.4.16
   2,3-cyclic UMP(1-) + Water -> 3-UMP(2-) + proton  (cytosol)
   Genes: ECPA25_RS01820
   MetaNetX MNXR34

2. 2,3-Cyclic CMP 3-nucleotidohydrolase, EC 3.1.4.16
   2,3-Cyclic CMP + Water -> 3-cmp + proton  (cytosol)
   Genes: ECPA25_RS01820
   MetaNetX MNXR35

3. 2,3-Cyclic AMP 3-nucleotidohydrolase, EC 3.1.4.16
   2,3-Cyclic AMP + Water -> 3-AMP(2-) + proton  (cytosol)
   Genes: ECPA25_RS01820
   MetaNetX MNXR36

4. 2,3-Cyclic GMP 3-nucleotidohydrolase, EC 3.1.4.16
   2,3-Cyclic GMP + Water -> 3-GMP + proton  (cytosol)
   Genes: ECPA25_RS01820
   MetaNetX MNXR37

5. Adenylate Kinase, EC 2.7.4.3
   AMP + ATP <-> 2 ADP  (cytosol)
   Genes: 1005500.3.427_17.peg
   Rhea 12976; KEGG R00127; MetaNetX MNXR95450

6. adenylate kinase (Inorganic triphosphate), EC 2.7.4.3
   AMP + triphosphate(5-) <-> ADP + Diphosphate  (cytosol)
   Genes: ECPA25_RS23360
   MetaNetX MNXR480

7. Adentylate Kinase (GTP), EC 2.7.4.10, 2.7.4.4
   AMP + GTP <-> ADP + GDP  (cytosol)
   Genes: 1005500.3.427_17.peg
   MetaNetX MNXR95452

8. Adenylate Cyclase, EC 4.6.1.1
   ATP -> 3,5-cyclic AMP(1-) + Diphosphate  (cytosol)
   Genes: (ECPA25_RS03935 or ECPA25_RS07830) or (ECPA25_RS03935 or ECPA25_RS07830)
   Rhea 15392; KEGG R00089; MetaNetX MNXR95444

9. ADPribose Diphosphatase, EC 3.6.1.13
   ADPribose + Water -> AMP + 2 proton + alpha-D-Ribose 5-phosphate  (cytosol)
   Genes: ECPA25_RS07900
   MetaNetX MNXR95480

10. AMP nucleosidase, EC 3.2.2.4
   AMP + Water -> Adenine + alpha-D-Ribose 5-phosphate  (cytosol)
   Genes: ECPA25_RS13880
   MetaNetX MNXR68363

11. adenine deaminase, EC 3.5.4.2
   Adenine + Water + proton -> Hypoxanthine + Ammonium  (cytosol)
   Genes: ECPA25_RS04610
   Rhea 23691; KEGG R01244; MetaNetX MNXR95443

12. hypoxanthine dehydrogenase, EC 1.17.1.4
   Water + Hypoxanthine + Nicotinamide adenine dinucleotide -> proton + Nicotinamide adenine dinucleotide - reduced + Xanthine  (cytosol)
   Genes: ECPA25_RS24360 or ECPA25_RS08755 or ECPA25_RS08750 or ECPA25_RS08745
   Rhea 24673; KEGG R01768; MetaNetX MNXR100747

13. Purine-Nucleoside Phosphorylase (Xanthosine), EC 2.4.2.-, 2.4.2.1
   hydrogenphosphate + xanthosine <-> alpha-D-Ribose 1-phosphate + Xanthine  (cytosol)
   Genes: ECPA25_RS01060
   Rhea 27641; KEGG R02297; MetaNetX MNXR103349

14. Purine-Nucleoside Phosphorylase (Adenosine), EC 2.4.2.1
   Adenosine + hydrogenphosphate <-> Adenine + alpha-D-Ribose 1-phosphate  (cytosol)
   Genes: ECPA25_RS01060
   Rhea 27645; KEGG R01561; MetaNetX MNXR103343

15. Ap4A hydrolase, EC 3.6.1.41
   P(1),P(4)-bis(5-adenosyl) tetraphosphate(4-) + Water -> 2 ADP + 2 proton  (cytosol)
   Genes: ECPA25_RS00730
   MetaNetX MNXR734

16. 3, 5-Bisphosphate Nucleotidase, EC 3.1.3.7, 3.1.3.97
   Water + adenosine 3,5-bismonophosphate(4-) -> AMP + hydrogenphosphate  (cytosol)
   Genes: ECPA25_RS01815
   Rhea 10043; KEGG R00188; MetaNetX MNXR96321

17. ATPcytidine 5-Phosphotransferase, EC 2.7.1.213, 2.7.1.48
   ATP + Cytidine -> ADP + CMP + proton  (cytosol)
   Genes: ECPA25_RS13215
   Rhea 24677; KEGG R00513; MetaNetX MNXR97041

18. cytidine kinase (GTP), EC 2.7.1.213, 2.7.1.48
   Cytidine + GTP -> CMP + GDP + proton  (cytosol)
   Genes: ECPA25_RS13215
   Rhea 28165; KEGG R00517; MetaNetX MNXR97042

19. Cytidylate Kinase (CMP), EC 2.7.4.14, 2.7.4.25
   ATP + CMP <-> ADP + CDP  (cytosol)
   Genes: ECPA25_RS21065
   Rhea 11603; KEGG R00512; MetaNetX MNXR97047

20. adenylate kinase (CTP)
   AMP + CTP <-> ADP + CDP  (cytosol)
   Genes: 1005500.3.427_17.peg

21. Nucleoside-Diphosphate Kinase (ATP:CDP), EC 2.7.4.6
   ATP + CDP <-> ADP + CTP  (cytosol)
   Genes: ECPA25_RS10420
   Rhea 25240; KEGG R00570; MetaNetX MNXR101936

22. dCTP deaminase, EC 3.5.4.13
   CTP + Water + proton -> Ammonium + UTP  (cytosol)
   Genes: ECPA25_RS13220
   MetaNetX MNXR82167

23. CTP Synthase (NH3), EC 6.3.4.2
   ATP + Ammonium + UTP -> ADP + CTP + 2 proton + hydrogenphosphate  (cytosol)
   Genes: ECPA25_RS09250
   Rhea 16600; KEGG R00571; MetaNetX MNXR96944

24. ribonucleoside-triphosphate reductase (CTP), EC 1.17.4.2
   CTP + Reduced thioredoxin -> dCTP + Water + Oxidized thioredoxin  (cytosol)
   Genes: ECPA25_RS01705
   KEGG R02022; MetaNetX MNXR104076

25. adenylate kinase (dCTP)
   AMP + dCTP <-> ADP + dCDP  (cytosol)
   Genes: 1005500.3.427_17.peg

26. Cytidylate Kinase (dCMP), EC 2.7.4.13, 2.7.4.14, 2.7.4.25
   ATP + dCMP <-> ADP + dCDP  (cytosol)
   Genes: ECPA25_RS21065
   Rhea 25097; KEGG R01665; MetaNetX MNXR97053

27. Nucleoside-Diphosphate Kinase (ATP:dCDP), EC 2.7.4.6
   ATP + dCDP <-> ADP + dCTP  (cytosol)
   Genes: ECPA25_RS10420
   Rhea 27681; KEGG R02326; MetaNetX MNXR101939

28. dCTP deaminase, EC 3.5.4.13
   dCTP + Water + proton -> dUTP + Ammonium  (cytosol)
   Genes: ECPA25_RS13220
   Rhea 22683; KEGG R02325; MetaNetX MNXR97201

29. adenylate kinase (dUTP)
   AMP + dUTP <-> ADP + dUDP  (cytosol)
   Genes: 1005500.3.427_17.peg

30. Nucleoside-Diphosphate Kinase (ATP:dUDP), EC 2.7.4.6
   ATP + dUDP <-> ADP + dUTP  (cytosol)
   Genes: ECPA25_RS10420
   Rhea 28585; KEGG R02331; MetaNetX MNXR101938

31. UTPcytidine 5-phosphotransferase, EC 2.7.1.48
   Cytidine + UTP -> CMP + proton + UDP  (cytosol)
   Genes: ECPA25_RS13215
   MetaNetX MNXR73672

32. Nucleoside-Diphosphate Kinase (ATP:UDP), EC 2.7.4.6
   ATP + UDP <-> ADP + UTP  (cytosol)
   Genes: 1005500.3.3096_16.peg
   Rhea 25101; KEGG R00156; MetaNetX MNXR101935

33. ribonucleoside-triphosphate reductase (UTP), EC 1.17.4.2
   Reduced thioredoxin + UTP -> dUTP + Water + Oxidized thioredoxin  (cytosol)
   Genes: ECPA25_RS01705
   KEGG R02023; MetaNetX MNXR104079

34. Uridine triphosphate:AMP phosphotransferase, EC 2.7.4.10
   AMP + UTP <-> ADP + UDP  (cytosol)
   Genes: 1005500.3.427_17.peg
   MetaNetX MNXR73615

35. Ribonucleoside-Diphosphate Reductase (CDP), EC 1.17.4.1
   CDP + Reduced thioredoxin -> dCDP + Water + Oxidized thioredoxin  (cytosol)
   Genes: ECPA25_RS12075 or (ECPA25_RS09765 and ECPA25_RS09770 and ECPA25_RS09760) or ECPA25_RS12080
   KEGG R02024; MetaNetX MNXR104064

36. Deoxyguanylate Kinase (dGMP:ATP), EC 2.7.4.12, 2.7.4.13, 2.7.4.8
   ATP + dGMP <-> ADP + dGDP  (cytosol)
   Genes: ECPA25_RS04905 or ECPA25_RS02400
   Rhea 12700; KEGG R02090; MetaNetX MNXR97320

37. adenylate kinase (dGTP)
   AMP + dGTP <-> ADP + dGDP  (cytosol)
   Genes: 1005500.3.427_17.peg

38. Nucleoside-Diphosphate Kinase (ATP:dGDP), EC 2.7.4.6
   ATP + dGDP <-> ADP + dGTP  (cytosol)
   Genes: ECPA25_RS10420
   Rhea 27693; KEGG R01857; MetaNetX MNXR96118

39. Deoxyuridine Kinase (ATP:Deoxyuridine), EC 2.7.1.145, 2.7.1.21
   ATP + Deoxyuridine -> ADP + dUMP + proton  (cytosol)
   Genes: ECPA25_RS18140
   Rhea 28209; KEGG R02099; MetaNetX MNXR97817

40. Thymidylate Synthase, EC 2.1.1.45
   dUMP + 5,10-Methylenetetrahydrofolate -> 7,8-Dihydrofolate + dTMP  (cytosol)
   Genes: 1005500.3.3408_20.peg
   KEGG R02101; MetaNetX MNXR104889

41. DTMP Kinase, EC 2.7.4.12, 2.7.4.13, 2.7.4.9
   ATP + dTMP -> ADP + dTDP  (cytosol)
   Genes: ECPA25_RS19235
   Rhea 13520; KEGG R02094; MetaNetX MNXR97804

42. adenylate kinase (dTTP)
   AMP + dTTP <-> ADP + dTDP  (cytosol)
   Genes: 1005500.3.427_17.peg

43. Nucleoside-Diphosphate Kinase (ATP:dTDP), EC 2.7.4.6
   ATP + dTDP <-> ADP + dTTP  (cytosol)
   Genes: ECPA25_RS10420
   Rhea 27685; KEGG R02093; MetaNetX MNXR101937

44. Deoxyuridine Phosphorylase, EC 2.4.2.1, 2.4.2.2, 2.4.2.3, 2.4.2.4
   Deoxyuridine + hydrogenphosphate <-> 2-Deoxy-D-ribose 1-phosphate + uracil  (cytosol)
   Genes: ECPA25_RS01060
   Rhea 22827; KEGG R02484; MetaNetX MNXR97818

45. guanosine-5-triphosphate,3-diphosphate diphosphatase, EC 3.6.1.40
   Guanosine 3-diphosphate 5-triphosphate + Water -> proton + hydrogenphosphate + Guanosine 3,5-bis(diphosphate)  (cytosol)
   Genes: ECPA25_RS04085
   MetaNetX MNXR69191

46. guanosine-3,5-bis(diphosphate) 3-diphosphatase, EC 3.1.7.2
   Water + Guanosine 3,5-bis(diphosphate) -> GDP + Diphosphate  (cytosol)
   Genes: ECPA25_RS09230 or ECPA25_RS04895
   MetaNetX MNXR69771

47. Inosine hydrolase, EC 3.2.2.8
   Water + Inosine -> Hypoxanthine + D-ribose  (cytosol)
   Genes: ECPA25_RS00840 or ECPA25_RS12400
   MetaNetX MNXR69281

48. Nucleoside-Diphosphate Kinase (ATP:GDP), EC 2.7.4.6
   ATP + GDP <-> ADP + GTP  (cytosol)
   Genes: ECPA25_RS10420
   Rhea 27689; KEGG R00330; MetaNetX MNXR96119

49. 5-Nucleotidase (dAMP), EC 3.1.3.5, 3.1.3.89
   dAMP(2-) + Water -> 2-deoxyadenosine + hydrogenphosphate  (cytosol)
   Genes: ECPA25_RS23330
   Rhea 29374; KEGG R02088; MetaNetX MNXR102036

50. Deoxyadenosine Deaminase, EC 3.5.4.4
   2-deoxyadenosine + Water + proton -> Deoxyinosine + Ammonium  (cytosol)
   Genes: ECPA25_RS15865
   Rhea 28193; KEGG R02556; MetaNetX MNXR97076

51. 5-Nucleotidase (AMP), EC 3.1.3.5
   AMP + Water -> Adenosine + hydrogenphosphate  (cytosol)
   Genes: ECPA25_RS23330
   Rhea 29378; KEGG R00183; MetaNetX MNXR102037

52. 5-Nucleotidase (dGMP), EC 3.1.3.5, 3.1.3.89
   dGMP + Water -> Deoxyguanosine + hydrogenphosphate  (cytosol)
   Genes: ECPA25_RS23330
   Rhea 29382; KEGG R01968; MetaNetX MNXR102038

53. Ribonucleoside-Diphosphate Reductase (ADP), EC 1.17.4.1
   ADP + Reduced thioredoxin -> dADP + Water + Oxidized thioredoxin  (cytosol)
   Genes: ECPA25_RS12075 or (ECPA25_RS09765 and ECPA25_RS09770 and ECPA25_RS09760) or ECPA25_RS12080
   KEGG R02017; MetaNetX MNXR104060

54. adenylate kinase (dATP)
   AMP + dATP <-> ADP + dADP  (cytosol)
   Genes: 1005500.3.427_17.peg

55. guanylate kinase (GMPdATP), EC 2.7.4.8
   dATP + GMP <-> dADP + GDP  (cytosol)
   Genes: ECPA25_RS04905 or ECPA25_RS02400
   MetaNetX MNXR69139

56. Nucleoside-Diphosphate Kinase (ATP:dADP), EC 2.7.4.6
   ATP + dADP <-> ADP + dATP  (cytosol)
   Genes: ECPA25_RS10420
   Rhea 27677; KEGG R01137; MetaNetX MNXR101940

57. ATP:AMP Phosphotransferase Ec:2.7.4.11
   ATP + dAMP(2-) <-> ADP + dADP  (cytosol)
   Genes: ECPA25_RS23360
   MetaNetX MNXR68634

58. Ribonucleoside-Diphosphate Reductase (GDP), EC 1.17.4.1
   GDP + Reduced thioredoxin -> dGDP + Water + Oxidized thioredoxin  (cytosol)
   Genes: ECPA25_RS12075 or (ECPA25_RS09760 and ECPA25_RS09765 and ECPA25_RS09770) or ECPA25_RS12080
   KEGG R02019; MetaNetX MNXR104062

59. Ribonucleoside-Diphosphate Reductase (UDP), EC 1.17.4.1
   Reduced thioredoxin + UDP -> dUDP + Water + Oxidized thioredoxin  (cytosol)
   Genes: ECPA25_RS12075 or (ECPA25_RS09760 and ECPA25_RS09770 and ECPA25_RS09765) or ECPA25_RS12080
   KEGG R02018; MetaNetX MNXR104066

60. ribonucleoside-triphosphate reductase (ATP), EC 1.17.4.2
   ATP + Reduced thioredoxin -> dATP + Water + Oxidized thioredoxin  (cytosol)
   Genes: ECPA25_RS01705
   KEGG R02014; MetaNetX MNXR104070

61. ribonucleoside-triphosphate reductase (GTP), EC 1.17.4.2
   GTP + Reduced thioredoxin -> dGTP + Water + Oxidized thioredoxin  (cytosol)
   Genes: ECPA25_RS01705
   KEGG R02020; MetaNetX MNXR104073

62. Sulfate Adenylyltransferase, EC 2.7.7.4
   ATP + proton + sulfate -> 5-adenylyl sulfate(2-) + Diphosphate  (cytosol)
   Genes: 1005500.3.3324_9.peg or 1005500.3.3325_10.peg
   KEGG R00529; MetaNetX MNXR104240

63. Adenylyl-Sulfate Kinase, EC 2.7.1.25
   5-adenylyl sulfate(2-) + ATP -> ADP + proton + Phosphoadenosine phosphosulfate  (cytosol)
   Genes: 1005500.3.3323.peg
   Rhea 24155; KEGG R00509; MetaNetX MNXR95159

64. Thymidine Kinase (ATP:Thymidine), EC 2.7.1.145, 2.7.1.21
   ATP + Thymidine -> ADP + dTMP + proton  (cytosol)
   Genes: ECPA25_RS18140
   KEGG R01567; MetaNetX MNXR104885

65. UMP Kinase, EC 2.7.4.14, 2.7.4.22, 2.7.4.4
   ATP + UMP <-> ADP + UDP  (cytosol)
   KEGG R00158; MetaNetX MNXR105118

66. Adenylosuccinate Synthase, EC 6.3.4.4
   L-aspartate + GTP + IMP -> N6-(1,2-Dicarboxyethyl)-AMP + GDP + 2 proton + hydrogenphosphate  (cytosol)
   Genes: 1005500.3.4894.peg
   Rhea 15756; KEGG R01135; MetaNetX MNXR95495

67. ITPcytidine 5-phosphotransferase, EC 2.7.4.14
   Cytidine + ITP(3-) -> CMP + proton + IDP(3-)  (cytosol)
   Genes: ECPA25_RS21065
   MetaNetX MNXR73711

68. Nucleoside-Diphosphate Kinase (ATP:IDP), EC 2.7.4.6
   ATP + IDP(3-) <-> ADP + ITP(3-)  (cytosol)
   Genes: ECPA25_RS10420
   Rhea 30350; KEGG R00722; MetaNetX MNXR101941

69. Guanylate Kinase (GMP:ATP), EC 2.7.4.8
   ATP + GMP <-> ADP + GDP  (cytosol)
   Genes: ECPA25_RS04905 or ECPA25_RS02400
   Rhea 20783; KEGG R00332; MetaNetX MNXR100144

70. GMP Reductase, EC 1.7.1.7
   GMP + 2 proton + Nicotinamide adenine dinucleotide phosphate - reduced -> IMP + Nicotinamide adenine dinucleotide phosphate + Ammonium  (cytosol)
   Genes: 1005500.3.5214.peg
   Rhea 17188; KEGG R01134; MetaNetX MNXR100382

71. IMP Dehydrogenase, EC 1.1.1.205
   Water + IMP + Nicotinamide adenine dinucleotide -> proton + Nicotinamide adenine dinucleotide - reduced + Xanthosine 5-phosphate  (cytosol)
   Genes: 1005500.3.3085_19.peg
   Rhea 11711; KEGG R01130; MetaNetX MNXR100830

72. GMP Synthase, EC 6.3.5.2
   ATP + L-glutamine + Water + Xanthosine 5-phosphate -> AMP + L-glutamate + GMP + 2 proton + Diphosphate  (cytosol)
   Genes: 1005500.3.3086_17.peg
   Rhea 11683; KEGG R01231; MetaNetX MNXR100384

73. 5-Nucleotidase (GMP), EC 3.1.3.5
   GMP + Water -> Guanosine + hydrogenphosphate  (cytosol)
   Genes: ECPA25_RS23330
   Rhea 27717; KEGG R01227; MetaNetX MNXR100381

74. Guanosine ribohydrolase, EC 3.2.2.1
   Guanosine + Water -> Guanine + D-ribose  (cytosol)
   Genes: ECPA25_RS00840 or ECPA25_RS12400
   MetaNetX MNXR69180

75. guanosine kinase, EC 2.7.1.73
   ATP + Guanosine -> ADP + GMP + proton  (cytosol)
   Genes: ECPA25_RS23345
   MetaNetX MNXR2817

76. 5-Nucleotidase (XMP), EC 3.1.3.5
   Water + Xanthosine 5-phosphate -> hydrogenphosphate + xanthosine  (cytosol)
   Genes: ECPA25_RS23330
   Rhea 28533; KEGG R02719; MetaNetX MNXR102029

77. Xanthosine hydrolase, EC 3.2.2.8
   Water + xanthosine -> D-ribose + Xanthine  (cytosol)
   Genes: ECPA25_RS00840 or ECPA25_RS12400
   MetaNetX MNXR70077